651822.3 (emmamglass/ProbioticsAndWomensHealth): Nicotinate and nicotinamide metabolism
Organism: Fretibacterium fastidiosum
14 reactions and 15 genes.
The model file names no subsystems; reactions are grouped by the subsystem or pathway that their identifiers have in BiGG, VMH, KEGG or MetaCyc, so a group may be only a fragment of its pathway.
Gene identifiers with a prefix, such as sbr:SY1_00690, appear to be sequence matches in KEGG and can belong to other species.

1. Rxnbwi-19.X, EC 2.7.1.23
   ATP + NAD <-> NADP + ADP + H+  (cytosol)
   Genes: sbr:SY1_00690 or hma:rrnAC0821

2. NAD diphosphatase, EC 3.6.1.22, 3.6.1.9
   H2O + NAD -> AMP + 2 H+ + Nicotinamide ribonucleotide  (cytosol)
   Genes: amo:Anamo_1118 or aco:Amico_0750

3. Nicotinamide ribonucleotide phosphohydrolase, EC 3.1.3.5
   Nicotinamide ribonucleotide + H2O <-> N-Ribosylnicotinamide + Phosphate  (cytosol)
   Genes: sbr:SY1_15220 or gpa:GPA_27650 or bana:BARAN1_0251

4. N-Ribosylnicotinamide:orthophosphate ribosyltransferase, EC 2.4.2.1
   Phosphate + N-Ribosylnicotinamide <-> H+ + Nicotinamide + Ribose 1-phosphate  (cytosol)
   Genes: sbr:SY1_11580

5. Nicotinamidase, EC 3.5.1.19, 3.5.1.4
   Nicotinamide + H2O <-> NH3 + Niacin  (cytosol)
   Genes: sbr:SY1_07020

6. Nicotinate Phosphoribosyltransferase, EC 2.4.2.11
   PPi + Nicotinate ribonucleotide <-> PRPP + Niacin  (cytosol)
   Genes: mta:Moth_1836

7. nicotinate:NADP+ 6-oxidoreductase (hydroxylating), EC 1.17.1.5
   H2O + NADP + Niacin <-> 6-Hydroxynicotinate + NADPH + H+  (cytosol)
   Genes: tae:TepiRe1_0459

8. Nicotinate D-ribonucleoside:orthophosphate ribosyltransferase, EC 2.4.2.1
   Nicotinate D-ribonucleoside + Phosphate <-> H+ + Niacin + Ribose 1-phosphate  (cytosol)
   Genes: sbr:SY1_11580

9. Atp:Nicotinamide-Nucleotide Adenylyltransferase, Nucleus, EC 2.7.7.1, 2.7.7.18
   ATP + Nicotinamide ribonucleotide <-> NAD + PPi  (cytosol)
   Genes: aco:Amico_0842 or gdj:Gdia_1083

10. Nicotinamide-D-ribonucleotide amidohydrolase, EC 3.5.1.42
   H2O + Nicotinamide ribonucleotide <-> NH3 + Nicotinate ribonucleotide  (cytosol)
   Genes: cpor:BED41_04695

11. Nicotinate D-ribonucleotide phosphohydrolase, EC 3.1.3.5
   H2O + Nicotinate ribonucleotide -> Nicotinate D-ribonucleoside + Phosphate  (cytosol)
   Genes: sbr:SY1_15220 or gpa:GPA_27650 or bana:BARAN1_0251

12. Atp:Nicotinamide-Nucleotide Adenylyltransferase, Nucleus, EC 2.7.7.1, 2.7.7.18
   ATP + Nicotinate ribonucleotide -> Deamido-NAD + PPi  (cytosol)
   Genes: aco:Amico_0842 or gdj:Gdia_1083

13. Nad(+) Synthetase, EC 6.3.1.5, 6.3.5.1
   ATP + NH3 + Deamido-NAD -> NAD + PPi + AMP + 2 H+  (cytosol)
   Genes: aco:Amico_0868

14. Deamino-NAD+ nucleotidohydrolase, EC 3.6.1.22, 3.6.1.9
   H2O + Deamido-NAD <-> AMP + 2 H+ + Nicotinate ribonucleotide  (cytosol)
   Genes: amo:Anamo_1118 or aco:Amico_0750

Genes: sbr:SY1_15220, gpa:GPA_27650, bana:BARAN1_0251, aco:Amico_0842, gdj:Gdia_1083, sbr:SY1_07020, cpor:BED41_04695, mta:Moth_1836, sbr:SY1_00690, hma:rrnAC0821, tae:TepiRe1_0459, aco:Amico_0868, amo:Anamo_1118, aco:Amico_0750, sbr:SY1_11580